Cysteine and methionine metabolism in an organism or community that the file does not name
Subsystem of bin26.mdl (vicru93/Community-scale-metabolic-modelling-in-AD), a genome-scale metabolic model of an organism or community that the file does not name. It holds 12 reactions and 17 genes.
The model file names no subsystems; reactions are grouped by the subsystem or pathway that their identifiers have in BiGG, VMH, KEGG or MetaCyc, so a group may be only a fragment of its pathway.

1. Methylthioadenosine methylthioribohydrolase, EC 3.2.2.9, 3.2.2.16
   H2O + 5-Methylthioadenosine <=> Adenine + 5-Methylthio-D-ribose  (cytosol)
   Genes: bin26.fa_assembly.RAST.CDS.145

2. S-Adenosyl-L-homocysteine homocysteinylribohydrolase, EC 3.2.2.9
   H2O + S-Adenosyl-homocysteine <=> Adenine + S-Ribosylhomocysteine  (cytosol)
   Genes: bin26.fa_assembly.RAST.CDS.145

3. O4-succinyl-L-homoserine:hydrogen sulfide S-(3-amino-3-carboxypropyl)transferase, EC 2.5.1.48, 2.5.1.-
   H2S + O-Succinyl-L-homoserine => Succinate + Homocysteine  (cytosol)
   Genes: bin26.fa_assembly.RAST.CDS.601 and bin26.fa_assembly.RAST.CDS.656

4. S-Adenosyl-L-methionine:L-homocysteine S-methyltransferase, EC 2.1.1.10
   S-Adenosyl-L-methionine + Homocysteine => S-Adenosyl-homocysteine + L-Methionine + H+  (cytosol)

5. S-Adenosyl-L-homocysteine hydrolase, EC 3.3.1.1
   H2O + S-Adenosyl-homocysteine => Homocysteine + Adenosine  (cytosol)
   Genes: bin26.fa_assembly.RAST.CDS.1239_mRNA and bin26.fa_assembly.RAST.CDS.1239

6. ATP:L-methionine S-adenosyltransferase, EC 2.5.1.6
   H2O + ATP + L-Methionine => Phosphate + PPi + S-Adenosyl-L-methionine + H+  (cytosol)
   Genes: bin26.fa_assembly.RAST.CDS.1305 and bin26.fa_assembly.RAST.CDS.903_mRNA and bin26.fa_assembly.RAST.CDS.1305_mRNA and bin26.fa_assembly.RAST.CDS.903

7. L-methionine:oxidized-thioredoxin S-oxidoreductase, EC 1.8.4.14, 1.8.4.13
   H2O + L-Methionine + trdox <=> L-Methionine S-oxide + trdrd  (cytosol)
   Genes: (bin26.fa_assembly.RAST.CDS.1252_mRNA and bin26.fa_assembly.RAST.CDS.1252) or (bin26.fa_assembly.RAST.CDS.815 and bin26.fa_assembly.RAST.CDS.815_mRNA)

8. O-acetyl-L-homoserine acetate-lyase (L-homocysteine forming)
   H2S2O3 + O-Acetyl-L-homoserine + trdrd => Acetate + H+ + Sulfite + Homocysteine + trdox  (cytosol)
   Genes: bin26.fa_assembly.RAST.CDS.601 and bin26.fa_assembly.RAST.CDS.656

9. L-Cysteine:2-oxoglutarate aminotransferase, EC 2.6.1.1, 2.6.1.3
   2-Oxoglutarate + L-Cysteine <=> L-Glutamate + Mercaptopyruvate  (cytosol)
   Genes: bin26.fa_assembly.RAST.CDS.1522 and bin26.fa_assembly.RAST.CDS.1188 and bin26.fa_assembly.RAST.CDS.1188_mRNA and bin26.fa_assembly.RAST.CDS.1522_mRNA

10. L-Cysteate:2-oxoglutarate aminotransferase, EC 2.6.1.1
   2-Oxoglutarate + L-Cysteate <=> L-Glutamate + 3-Sulfopyruvate  (cytosol)
   Genes: bin26.fa_assembly.RAST.CDS.1522 and bin26.fa_assembly.RAST.CDS.1188 and bin26.fa_assembly.RAST.CDS.1188_mRNA and bin26.fa_assembly.RAST.CDS.1522_mRNA

11. O-acetyl-L-homoserine:hydrogen sulfide S-(3-amino-3-carboxypropyl)transferase, EC 4.2.99.10, 2.5.1.49
   H2S + O-Acetyl-L-homoserine => Acetate + Homocysteine  (cytosol)
   Genes: bin26.fa_assembly.RAST.CDS.601 and bin26.fa_assembly.RAST.CDS.656

12. O-Succinyl-L-homoserine succinate-lyase (adding cysteine), EC 2.5.1.48, 4.2.99.9
   L-Cysteine + O-Succinyl-L-homoserine => Succinate + H+ + (2R)-2-azaniumyl-4-{[(2R)-2-azaniumyl-2-carboxylatoethyl]sulfanyl}butanoate  (cytosol)
   Genes: bin26.fa_assembly.RAST.CDS.601 and bin26.fa_assembly.RAST.CDS.656

Genes: bin26.fa_assembly.RAST.CDS.145, bin26.fa_assembly.RAST.CDS.601, bin26.fa_assembly.RAST.CDS.656, bin26.fa_assembly.RAST.CDS.1305, bin26.fa_assembly.RAST.CDS.903_mRNA, bin26.fa_assembly.RAST.CDS.1305_mRNA, bin26.fa_assembly.RAST.CDS.903, bin26.fa_assembly.RAST.CDS.1522, bin26.fa_assembly.RAST.CDS.1188, bin26.fa_assembly.RAST.CDS.1188_mRNA, bin26.fa_assembly.RAST.CDS.1522_mRNA, bin26.fa_assembly.RAST.CDS.1252_mRNA, bin26.fa_assembly.RAST.CDS.1252, bin26.fa_assembly.RAST.CDS.815, bin26.fa_assembly.RAST.CDS.815_mRNA, bin26.fa_assembly.RAST.CDS.1239_mRNA, bin26.fa_assembly.RAST.CDS.1239